Secondary Metabolites: Ubiquinol Biosynthesis (SMP0467140)

Organism: Parabacteroides merdae ATCC 43184
Category: Metabolite Pathway / Metabolic
Propagated by homology from SMP0000997

Summary:
The biosynthesis of ubiquinol starts the interaction of 4-hydroxybenzoic acid interacting with an octaprenyl diphosphate. The former compound comes from the chorismate interacting with a chorismate lyase resulting in the release of a pyruvic acid and a 4-hydroxybenzoic acid. On the other hand, the latter compound, octaprenyl diphosphate is the result of a farnesyl pyrophosphate interacting with an isopentenyl pyrophosphate through an octaprenyl diphosphate synthase resulting in the release of a pyrophosphate and an octaprenyl diphosphate. The 4-hydroxybenzoic acid interacts with octaprenyl diphosphate through a 4-hydroxybenzoate octaprenyltransferase resulting in the release of a pyrophosphate and a 3-octaprenyl-4-hydroxybenzoate. The latter compound then interacts with a hydrogen ion through a 3-octaprenyl-4-hydroxybenzoate carboxy-lyase resulting in the release of a carbon dioxide and a 2-octaprenylphenol. The latter compound interacts with an oxygen molecule and a hydrogen ion through a NADPH driven 2-octaprenylphenol hydroxylase resulting in a NADP, a water molecule and a 2-octaprenyl-6-hydroxyphenol. The 2-octaprenyl-6-hydroxyphenol interacts with an S-adenosylmethionine through a bifunctional 3-demethylubiquinone-8 3-O-methyltransferase and 2-octaprenyl-6-hydroxyphenol methylase resulting in the release of a hydrogen ion, an s-adenosylhomocysteine and a 2-methoxy-6-(all-trans-octaprenyl)phenol. The latter compound then interacts with an oxygen molecule and a hydrogen ion through a NADPH driven 2-octaprenyl-6-methoxyphenol hydroxylase resulting in a NADP, a water molecule and a 2-methoxy-6-all trans-octaprenyl-2-methoxy-1,4-benzoquinol. The latter compound interacts with a S-adenosylmethionine through a bifunctional 2-octaprenyl-6-methoxy-1,4-benzoquinone methylase and S-adenosylmethionine:2-DMK methyltransferase resulting in a s-adenosylhomocysteine, a hydrogen ion and a 6-methoxy-3-methyl-2-all-trans-octaprenyl-1,4-benzoquinol. The 6-methoxy-3-methyl-2-all-trans-octaprenyl-1,4-benzoquinol. interacts with a reduced acceptor, an oxygen molecule through a 2-octaprenyl-3-methyl-6-methoxy-1,4-benzoquinone hydroxylase resulting in the release of a water molecule, an oxidized electron acceptor and a 3-demethylubiquinol-8. The latter compound then interacts with a S-adenosylmethionine through a bifunctional 3-demethylubiquinone-8 3-O-methyltransferase and 2-octaprenyl-6-hydroxyphenol methylase resulting in a hydrogen ion, a S-adenosylhomocysteine and a ubiquinol 8.